Peptidoglycan biosynthesis in Bacteroides plebeius (metagenomic species pangenome msp_0016)
Subsystem of Gut microbiome atlas model msp_0016, a genome-scale metabolic model of Bacteroides plebeius (metagenomic species pangenome msp_0016). It holds 9 reactions.
The model file names no subsystems; reactions are grouped by the subsystem or pathway that their identifiers have in BiGG, VMH, KEGG or MetaCyc, so a group may be only a fragment of its pathway.

- ATP + Ala-Ala + UDP-N-acetylmuramoyl-L-alanyl-D-glutamyl-L-lysine → ADP + Phosphate + H+ + UDP-N-acetylmuramoyl-L-alanyl-D-glutamyl-L-lysyl-D-alanyl-D-alanine in the cytosol. UDP-N-acetylmuramoyl-L-alanyl-D-glutamyl-L-lysine:alanyl-D-alanine (EC 6.3.2.10), no gene assigned.
- ATP + Ala-Ala + UDP-N-acetylmuramoyl-L-alanyl-gamma-D-glutamyl-L-lysine → ADP + Phosphate + H+ + UDPMurAc(oyl-L-Ala-D-gamma-Glu-L-Lys-D-Ala-D-Ala) in the cytosol. UDP-N-acetylmuramoyl-L-alanyl-D-glutamyl-L-lysine:alanyl-D-alanine (EC 6.3.2.10), no gene assigned.
- Undecaprenylphosphate + UDPMurAc(oyl-L-Ala-D-gamma-Glu-L-Lys-D-Ala-D-Ala) ⇌ UMP + MurAc(oyl-L-Ala-D-gamma-Glu-L-Lys-D-Ala-D-Ala)-diphospho- undecaprenol in the cytosol. UDPMurAc(oyl-L-Ala-D-gamma-Glu-L-Lys-D-Ala-D-Ala):undecaprenyl- (EC 2.7.8.13), no gene assigned.
- Undecaprenylphosphate + UDP-N-acetylmuramoyl-L-alanyl-D-glutamyl-6-carboxy-L-lysyl-D-alanyl- D-alanine ⇌ UMP + Undecaprenyl-diphospho-N-acetylmuramoyl-L-alanyl-D-glutamyl-meso-2-6-diaminopimeloyl-D-alanyl-D-alanine in the cytosol. UDPMurAc(oyl-L-Ala-D-gamma-Glu-L-Lys-D-Ala-D-Ala):undecaprenyl- (EC 2.7.8.13), no gene assigned.
- UDP-N-acetylglucosamine + Undecaprenyl-diphospho-N-acetylmuramoyl-L-alanyl-D-glutamyl-meso-2-6-diaminopimeloyl-D-alanyl-D-alanine ⇌ UDP + Undecaprenyl-diphospho-N-acetylmuramoyl--N-acetylglucosamine-L-ala-D-glu-meso-2-6-diaminopimeloyl-D-ala-D-ala in the cytosol. UDP-N-acetylglucosamine-N-acetylmuramyl-(pentapeptide)pyrophosphoryl-undecaprenol N-acetylglucosamine transferase (EC 2.4.1.227), no gene assigned.
- UDP-N-acetylglucosamine + MurAc(oyl-L-Ala-D-gamma-Glu-L-Lys-D-Ala-D-Ala)-diphospho- undecaprenol ⇌ UDP + Undecaprenyl-diphospho-N-acetylmuramoyl-(N-acetylglucosamine)-L-alanyl-gamma-D-glutamyl-L-lysyl-D-alanyl-D-alanine in the cytosol. UDP-N-acetylglucosamine-N-acetylmuramyl-(pentapeptide)pyrophosphoryl-undecaprenol N-acetylglucosamine transferase (EC 2.4.1.227), no gene assigned.
- ATP + NH3 + Undecaprenyl-diphospho-N-acetylmuramoyl-(N-acetylglucosamine)-L-alanyl-gamma-D-glutamyl-L-lysyl-D-alanyl-D-alanine → ADP + Phosphate + H+ + Undecaprenyl-diphospho-N-acetylmuramoyl-(N-acetylglucosamine)-L-alanyl-D-isoglutaminyl-L-lysyl-D-alanyl-D-alanine in the cytosol. Undecaprenyl-diphospho-N-acetylmuramoyl-(N-acetylglucosamine)- (EC 6.3.1.2), no gene assigned.
- ATP + Undecaprenol → ADP + Undecaprenylphosphate in the cytosol. ATP:undecaprenol phosphotransferase (EC 2.7.1.66), no gene assigned.
- H2O + Bactoprenyl diphosphate → Phosphate + H+ + Undecaprenylphosphate in the cytosol. Undecaprenyl-diphosphate phosphohydrolase (EC 3.6.1.27), no gene assigned.